AGORA2 Escherichia coli P0304777 13: Starch and sucrose metabolism
Organism: Escherichia coli P0304777 13
20 reactions and 15 genes.

- Maltose + maltotriose → D-glucose + Maltotetraose in the cytosol. Amylomaltase (maltotriose) (EC 2.4.1.25), encoded by ECP030477713_RS18380.
- Maltose + hydrogenphosphate ⇌ beta D-Glucose 1-phosphate + D-glucose in the cytosol. Maltose phosphorylase (EC 2.4.1.8), encoded by ECP030477713_RS07535 and ECP030477713_RS07535.
- hydrogenphosphate + Trehalose ⇌ beta D-Glucose 1-phosphate + D-glucose in the cytosol. alpha,alpha-Trehalose:orthophosphate beta-D-glucosyltransferase (EC 2.4.1.64), encoded by ECP030477713_RS07535 and ECP030477713_RS07535.
- Maltose + Maltotetraose → D-glucose + maltopentaose in the cytosol. Amylomaltase (maltotetraose) (EC 2.4.1.25), encoded by ECP030477713_RS18380.
- Maltose + maltopentaose → D-glucose + Maltohexaose in the cytosol. Amylomaltase (maltopentaose) (EC 2.4.1.25), encoded by ECP030477713_RS18380.
- Maltose + Maltohexaose → D-glucose + maltoheptaose in the cytosol. Amylomaltase (maltohexaose) (EC 2.4.1.25), encoded by ECP030477713_RS18380.
- maltoheptaose + hydrogenphosphate ⇌ D-Glucose 1-phosphate + Maltohexaose in the cytosol. Maltodextrin phosphorylase (maltoheptaose) (EC 2.4.1.1), encoded by ECP030477713_RS18385.
- maltopentaose + hydrogenphosphate ⇌ D-Glucose 1-phosphate + Maltotetraose in the cytosol. Maltodextrin phosphorylase (maltopentaose) (EC 2.4.1.1), encoded by ECP030477713_RS18385.
- Maltohexaose + hydrogenphosphate ⇌ D-Glucose 1-phosphate + maltopentaose in the cytosol. Maltodextrin phosphorylase (maltohexaose) (EC 2.4.1.1), encoded by ECP030477713_RS18385.
- cellobiose + Water ⇌ 2 beta D-glucose in the cytosol. 1,4-beta-D-Glucan glucohydrolase, reversible (EC 3.2.1.21), encoded by ECP030477713_RS11700.
- ADP alpha-D-glucoside(2-) → ADP + Glycogen + proton in the cytosol. glycogen synthase (ADPGlc) (EC 2.4.1.21), encoded by ECP030477713_RS18455.
- Glycogen + hydrogenphosphate → D-Glucose 1-phosphate in the cytosol. glycogen phosphorylase, encoded by ECP030477713_RS18385 or ECP030477713_RS18450.
- Water + Maltose → 2 D-glucose in the cytosol. Alpha-Glucosidase (EC 3.2.1.20), encoded by ECP030477713_RS02075.
- Water + Maltose 6-phosphate → D-Glucose 6-phosphate + D-glucose in the cytosol. maltose-6-phosphate hydrolase (EC 3.2.1.122), encoded by ECP030477713_RS19945.
- D-Glucose 6-phosphate + UDPglucose → proton + alpha,alpha-Trehalose 6-phosphate + UDP in the cytosol. alpha,alpha-trehalose-phosphate synthase (UDP-forming) (EC 2.4.1.15), encoded by ECP030477713_RS10205.
- Water + alpha,alpha-Trehalose 6-phosphate → D-Glucose 6-phosphate + D-glucose in the cytosol. trehalose-6-phosphate hydrolase (EC 3.2.1.93), encoded by ECP030477713_RS22890.
- Water + alpha,alpha-Trehalose 6-phosphate → hydrogenphosphate + Trehalose in the cytosol. trehalose-phosphatase (EC 3.1.3.12), encoded by ECP030477713_RS10210.
- Water + Trehalose → 2 D-glucose in the cytosol. Alpha, Alpha-Trehalase (EC 3.2.1.28), encoded by ECP030477713_RS06740 or ECP030477713_RS18830.
- Acetyl-CoA + Maltose ⇌ Acetyl-maltose + Coenzyme A in the cytosol. maltose O-acetyltransferase (EC 2.3.1.79), encoded by ECP030477713_RS02360.
- Water + UDPglucose → D-Glucose 1-phosphate + 2 proton + UMP in the cytosol. UDPglucose Pyrophosphohydrolase (EC 3.6.1.45, 3.6.1.8, 3.6.1.9), encoded by ECP030477713_RS02520.